AGORA2 Enterococcus faecalis TX0043: Phenylalanine metabolism
Organism: Enterococcus faecalis TX0043
13 reactions and 18 genes.

1. 3-deoxy-D-arabino-heptulosonate 7-phosphate synthetase (DDPA), EC 4.1.2.15
   D-Erythrose 4-phosphate + H2O + Phosphoenolpyruvate -> 2-Dehydro-3-deoxy-D-arabino-heptonate 7-phosphate + phosphate  (cytosol)
   Genes: unknown genes and HMPREF9503_RS10640

2. 3-dehydroquinate synthase (DHQS), EC 4.2.3.4
   2-Dehydro-3-deoxy-D-arabino-heptonate 7-phosphate -> 3-Dehydroquinate + phosphate  (cytosol)
   Genes: HMPREF9503_RS10635 or WP_002398761.1

3. 3-dehydroquinate dehydratase, irreversible (DHQTi), EC 4.2.1.10
   3-Dehydroquinate -> 3-Dehydroshikimate + H2O  (cytosol)
   Genes: HMPREF9503_RS09805

4. shikimate dehydrogenase (SHK3Dr), EC 1.1.1.25
   3-Dehydroshikimate + H+ + NADPH <-> NADP+ + Shikimate  (cytosol)
   Genes: HMPREF9503_RS10645 or WP_002357585.1

5. shikimate kinase (SHKK), EC 2.7.1.71
   ATP + Shikimate -> ADP + H+ + Shikimate 5-phosphate  (cytosol)
   Genes: 749500.3.1441_1.peg

6. 3-phosphoshikimate 1-carboxyvinyltransferase (PSCVT), EC 2.5.1.19
   Phosphoenolpyruvate + Shikimate 5-phosphate <-> 5-O-(1-Carboxyvinyl)-3-phosphoshikimate + phosphate  (cytosol)
   Genes: 749500.3.1442.peg

7. chorismate synthase (CHORS), EC 4.2.3.5
   5-O-(1-Carboxyvinyl)-3-phosphoshikimate -> chorismate + phosphate  (cytosol)
   Genes: 749500.3.1444.peg

8. chorismate mutase (CHORM), EC 5.4.99.5
   chorismate -> Prephenate  (cytosol)
   Genes: 749500.3.1144_10.peg or 749500.3.1440_10_13.peg or 749500.3.927_10.peg or 749500.3.975_10.peg

9. L-arogenate:2-oxoglutarate aminotransferase (LARGNAT), EC 2.6.1.57
   L-Arogenate + Oxaloacetate <-> L-aspartate + Prephenate  (cytosol)
   Genes: 749500.3.1048_21.peg or 749500.3.1304_18.peg or 749500.3.1716_21.peg or 749500.3.2112_21.peg

10. prephenate dehydratase (PPNDH), EC 4.2.1.51
   H+ + Prephenate -> CO2 + H2O + keto-phenylpyruvate  (cytosol)
   Genes: 749500.3.1440_10_13.peg

11. Phenylalanine Transaminase (PHETA1), EC 2.6.1.1, 2.6.1.42, 2.6.1.5, 2.6.1.57, 2.6.1.58, 2.6.1.9
   2-Oxoglutarate + L-phenylalanine <-> L-glutamate + keto-phenylpyruvate  (cytosol)
   Genes: 749500.3.1048_21.peg or 749500.3.1304_18.peg or 749500.3.1716_21.peg or 749500.3.2112_21.peg

12. Phenylpyruvate decarboxylase (PHPDC)
   H+ + keto-phenylpyruvate -> CO2 + phenylacetaldehyde  (cytosol)
   Genes: WP_002355939.1

13. phenylacrylic acid decarboxylase (PADCL)
   trans-4-coumarate + H+ <-> 4-Vinylphenol + CO2  (cytosol)
   Genes: WP_002355939.1

Genes: 749500.3.1144_10.peg, 749500.3.1440_10_13.peg, 749500.3.927_10.peg, 749500.3.975_10.peg, 749500.3.1444.peg, HMPREF9503_RS10640, HMPREF9503_RS10635, WP_002398761.1, HMPREF9503_RS09805, 749500.3.1048_21.peg, 749500.3.1304_18.peg, 749500.3.1716_21.peg, 749500.3.2112_21.peg, WP_002355939.1, 749500.3.1442.peg, HMPREF9503_RS10645, WP_002357585.1, 749500.3.1441_1.peg